Cecum.out.p_ctg.gfa.seq.fa.len.circular.fa.152 (ParkinsonLab/ChickenGIT_modeling): superoxide radicals degradation
Organism: an organism or community that the file does not name
3 reactions and 1 gene.

reaction | equation | compartment | EC | gene rule | PMID
hydrogen-peroxide:hydrogen-peroxide oxidoreductase | 2 H2O2 -> 2 H2O + O2 | cytosol | 1.11.1.6, 1.11.1.21 | Cecum_out_p_ctg_gfa_seq_fa_len_circular__135887_137614 | -
methanol:hydrogen-peroxide oxidoreductase | H2O2 + Methanol -> 2 H2O + Formaldehyde | cytosol | 1.11.1.6, 1.11.1.21 | Cecum_out_p_ctg_gfa_seq_fa_len_circular__135887_137614 | -
Hydorogen-peroxide:hydrogen-peroxide oxidoreductase | 4 O2 + 2 3-Hydroxyanthranilate -> 2 H+ + 2 H2O2 + 2 O2- + Cinnavalininate | cytosol | 1.11.1.6, 1.11.1.21 | Cecum_out_p_ctg_gfa_seq_fa_len_circular__135887_137614 | -